One subsystem of 93061.132 (emmamglass/PATHGENN), a genome-scale metabolic model of Staphylococcus aureus subsp. aureus NCTC 8325: 4 reactions and 1 gene.
The model file names no subsystems; reactions are grouped by the subsystem or pathway that their identifiers have in BiGG, VMH, KEGG or MetaCyc, so a group may be only a fragment of its pathway.
The model names genes by KEGG entries, such as cbb:CLD_2374. These are probably homologs, not this organism's own genes.

reaction | equation | compartment | EC | gene rule | PMID
Glycochenodeoxycholate amidohydrolase | Glycochenodeoxycholate + H2O <-> Chenodiol + Glycine | cytosol | 3.5.1.24 | cbb:CLD_2374 | -
Glycocholate amidohydrolase | Glycocholate + H2O <-> Cholate + Glycine | cytosol | 3.5.1.24 | cbb:CLD_2374 | -
Taurocholate amidohydrolase | Taurocholate + H2O <-> Taurine + Cholate | cytosol | 3.5.1.24 | cbb:CLD_2374 | -
chenodeoxycholoyltaurine amidohydrolase | Taurochenodeoxycholate + H2O <-> Taurine + Chenodiol | cytosol | 3.5.1.24, 3.5.1.74 | cbb:CLD_2374 | -

Subsystem: Primary bile acid biosynthesis